A KEGG organism pathway
Organism: Campylobacter lari CCUG 22395 (Prokaryotes > Bacteria > Campylobacterota > Campylobacter)
Derived from the reference map by orthology, which does not show that the pathway is active here.

## Reactions
- 2-Hydroxymuconate <=> gamma-Oxalocrotonate (R03966, EC 5.3.2.6). Catalysed by 4-oxalocrotonate tautomerase: UPTC4110_1381.
- 4-Hydroxy-2-oxopentanoate => Pyruvate + Acetaldehyde. Acetaldehyde + Pyruvate <=> 4-Hydroxy-2-oxopentanoate (R00750, EC 4.1.3.39). Catalysed by 4-hydroxy 2-oxovalerate aldolase: UPTC4110_0311.
- 2-Hydroxy-5-methyl-cis,cis-muconate <=> 2-Oxo-5-methyl-cis-muconate (R05389, EC 5.3.2.6). Catalysed by 4-oxalocrotonate tautomerase: UPTC4110_1381.
- Phenol => 4-Hydroxybenzoate. 4-Hydroxybenzoate <=> Phenol + CO2 (R01238, EC 4.1.1.61). Catalysed by flavin prenyltransferase: ubiX (UPTC4110_0762).

This pathway is Degradation of aromatic compounds - Campylobacter lari CCUG 22395.
KEGG pathway clq01220
Class: Pathway map
